One subsystem of Model Exported from COBRA Toolbox (emilpaulitz/PCM), a genome-scale metabolic model of an organism or community that the file does not name: 8 reactions and 5 genes.

1. isocitrate hydro-lyase (cis-aconitate-forming), EC 4.2.1.3
   Isocitrate ⇌ H2O, water + cis-Aconitate  (chloroplast)
   Genes: ATJea_2G13650

2. acetyl-CoA:oxaloacetate C-acetyltransferase (thioester-hydrolysing), EC 2.3.3.1, 2.3.3.3, 2.3.3.5, 2.3.3.16
   H2O, water + [FA0705] CoA 2:0 [Acetyl coenzyme A] + Oxaloacetate → CoA + H+, proton + Citrate  (chloroplast)

3. L-glutamate:ferredoxin oxidoreductase (transaminating), EC 1.4.7.1
   alpha-Ketoglutarate, 2-Oxoglutarate + Glutamine + 2 H+, proton + 2 Reduced ferredoxin → 2 Glutamate + 2 Oxidized ferredoxin  (chloroplast)
   Genes: ATJea_2G40170 or ATJea_5G13080 or ATJea_5G52320

4. citrate hydro-lyase (cis-aconitate-forming), EC 4.2.1.3
   Citrate ⇌ H2O, water + cis-Aconitate  (chloroplast)
   Genes: ATJea_2G13650

5. 10-formyltetrahydrofolate amidohydrolase, EC 3.5.1.10
   H2O, water + 10-Formyltetrahydrofolate → Formate + H+, proton + 5,6,7,8-Tetrahydrofolate  (chloroplast)
   Note: Evidence and GPR from Uniprot or BRENDA

6. D-glycerate:NAD+ 2-oxidoreductase, EC 1.1.1.26, 1.1.1.29, 1.1.1.81
   NADH + Hydroxypyruvate → NAD+ + Glycerate  (chloroplast)
   Note: Imported from aragem model, gpr from Uniprot

7. hydrogen-peroxide:hydrogen-peroxide oxidoreductase, EC 1.11.1.21, 1.11.1.6
   2 Hydrogen peroxide → 2 H2O, water + O2, oxygen  (chloroplast)
   Note: Imported from aragem model, gpr from Uniprot

8. D-glycerate:NADP+ 2-oxidoreductase, EC 1.1.1.79, 1.1.1.81
   NADPH + Hydroxypyruvate → NADP+ + Glycerate  (chloroplast)
   Genes: At1g17650
   Note: Imported from aragem model, gpr from Uniprot

Subsystem: Glyoxylate and dicarboxylate metabolism